# RNA degradation - Brucella canis Oliveri
KEGG pathway bol03018
Organism: Brucella canis Oliveri (Prokaryotes > Bacteria > Alphaproteobacteria > Brucella)
Projected from a reference pathway through KEGG orthologs, so not all of it need apply to this organism.
Class: Genetic Information Processing > Folding, sorting and degradation

## Genes
* BCOUA_I1836: unnamed protein product [K08311; EC 3.6.1.-]
* BCOUA_I0912: unnamed protein product [K08300; EC 3.1.26.12]
* eno (BCOUA_I1132): eno [K01689; EC 4.2.1.11]
* pnp (BCOUA_I2169): pnp [K00962; EC 2.7.7.8]
* BCOUA_I1052: unnamed protein product [K11927; EC 5.6.2.7]
* BCOUA_II0605: unnamed protein product [K12573; EC 3.1.13.1]
* BCOUA_I0124: unnamed protein product [K05592; EC 5.6.2.7]
* rho (BCOUA_I2064): rho [K03628]
* BCOUA_I0817: unnamed protein product [K12574; EC 3.1.-.-]
* BCOUA_I2125: unnamed protein product [K04043]
* groEL (BCOUA_II0195): groEL [K04077; EC 5.6.1.7]
* hfq (BCOUA_I1111): hfq [K03666]
* ppk (BCOUA_I0748): ppk [K00937; EC 2.7.4.1]
* BCOUA_I0297: unnamed protein product [K22468; EC 2.7.4.34]
* BCOUA_I1553: unnamed protein product [K00970; EC 2.7.7.19]
